Generated by Sylvain (bioasp/meneco): Murein Biosynthesis
Organism: an organism or community that the file does not name
13 reactions.
The model file names no subsystems; reactions are grouped by the subsystem or pathway that their identifiers have in BiGG, VMH, KEGG or MetaCyc, so a group may be only a fragment of its pathway.

1. murein polymerizing transglycosylase (MPTG)
   2 Undecaprenyl-diphospho-N-acetylmuramoyl-(N-acetylglucosamine)-L-ala-D-glu-meso-2,6-diaminopimeloyl-D-ala-D-ala [cytosol] => two linked disacharide pentapeptide murein units (uncrosslinked, middle of chain) [periplasm] + 2 H+ [cytosol] + 2 Undecaprenyl diphosphate [cytosol]

2. murein polymerizing transglycosylase 2 (three linked units) (MPTG2)
   two linked disacharide pentapeptide murein units (uncrosslinked, middle of chain) [periplasm] + Undecaprenyl-diphospho-N-acetylmuramoyl-(N-acetylglucosamine)-L-ala-D-glu-meso-2,6-diaminopimeloyl-D-ala-D-ala [cytosol] => three linked disacharide pentapeptide murein units (uncrosslinked, middle of chain) [periplasm] + H+ [cytosol] + Undecaprenyl diphosphate [cytosol]

3. murein crosslinking transpeptidase 1A:(A2pm->D-ala) (periplasm) (MCTP2App)
   three linked disacharide pentapeptide murein units (uncrosslinked, middle of chain) => three disacharide linked murein units (pentapeptide crosslinked tetrapeptide (A2pm->D-ala) tetrapeptide corsslinked tetrapeptide (A2pm->D-ala)) (middle of chain) + 2 D-Alanine  (periplasm)

4. murein crosslinking transpeptidase 1A:(A2pm->D-ala) (periplasm) (MCTP1App)
   two linked disacharide pentapeptide murein units (uncrosslinked, middle of chain) => D-Alanine + two disacharide linked murein units, pentapeptide crosslinked tetrapeptide (A2pm->D-ala) (middle of chain)  (periplasm)

5. murein D,D-carboxypeptidase (murein5px4p) (periplasm) (MDDCP1pp), EC 3.4.16.4
   H2O + two disacharide linked murein units, pentapeptide crosslinked tetrapeptide (A2pm->D-ala) (middle of chain) => two disacharide linked murein units, tetrapeptide corsslinked tetrapeptide (A2pm->D-ala) (middle of chain) + D-Alanine  (periplasm)

6. murein L,D-carboxypeptidase (murein5px4p) (periplasm) (MLDCP1App), EC 3.4.17.13
   H2O + two disacharide linked murein units, pentapeptide crosslinked tetrapeptide (A2pm->D-ala) (middle of chain) => two disacharide linked murein units, tripeptide crosslinked tetrapeptide (A2pm->D-ala) (middle of chain) + D-Alanyl-D-alanine  (periplasm)

7. murein crosslinking transpeptidase 1B:(A2pm->A2pm) (periplasm) (MCTP1Bpp)
   two linked disacharide pentapeptide murein units (uncrosslinked, middle of chain) => two disacharide linked murein units, pentapeptide corsslinked tripeptide (A2pm->A2pm) (middle of chain) + D-Alanyl-D-alanine  (periplasm)

8. murein L,D-carboxypeptidase (murein5px3p) (periplasm) (MLDCP3App), EC 3.4.17.13
   two disacharide linked murein units, pentapeptide corsslinked tripeptide (A2pm->A2pm) (middle of chain) + H2O => two disacharide linked murein units, tripeptide crosslinked tripeptide (A2pm->A2pm) (middle of chain) + D-Alanyl-D-alanine  (periplasm)

9. murein L,D-carboxypeptidase (murein5p5p) (periplasm) (MLDCP2App), EC 3.4.17.13
   H2O + two linked disacharide pentapeptide murein units (uncrosslinked, middle of chain) => two linked disacharide pentapeptide and tripeptide murein units (uncrosslinked, middle of chain) + D-Alanyl-D-alanine  (periplasm)

10. murein D,D-carboxypeptidase (murein5p3p) (periplasm) (MDDCP5pp), EC 3.4.16.4
   two linked disacharide pentapeptide and tripeptide murein units (uncrosslinked, middle of chain) + H2O => D-Alanine + two linked disacharide tetrapeptide and tripeptide murein units (uncrosslinked, middle of chain)  (periplasm)

11. murein L,D-carboxypeptidase (murein4p3p) (periplasm) (MLDCP2Bpp), EC 3.4.17.13
   H2O + two linked disacharide tetrapeptide and tripeptide murein units (uncrosslinked, middle of chain) => D-Alanine + two linked disacharide tripeptide murein units (uncrosslinked, middle of chain)  (periplasm)

12. murein D,D-carboxypeptidase (murein5p5p) (periplasm) (MDDCP3pp), EC 3.4.16.4
   H2O + two linked disacharide pentapeptide murein units (uncrosslinked, middle of chain) => D-Alanine + two linked disacharide pentapeptide and tetrapeptide murein units (uncrosslinked, middle of chain)  (periplasm)

13. murein D,D-carboxypeptidase (murein5p4p) (periplasm) (MDDCP4pp), EC 3.4.16.4
   H2O + two linked disacharide pentapeptide and tetrapeptide murein units (uncrosslinked, middle of chain) => two linked disacharide tetrapeptide murein units (uncrosslinked, middle of chain) + D-Alanine  (periplasm)